melatonin degradation II in Phenylobacterium zucineum
Subsystem of Phenylobacterium-zucineum (paromita98/RECONSTRUCTION-OF-GENOME-SCALE-METABOLIC-MODEL), a genome-scale metabolic model of Phenylobacterium zucineum. It holds 18 reactions.

1. Tryptamine:oxygen oxidoreductase(deaminating)(flavin-containing) (rxn01564_c0), EC 1.4.3.4, 1.4.3.9
   H2O + O2 + Tryptamine => H2O2 + NH3 + Indoleacetaldehyde  (cytosol)

2. Tyramine:oxygen oxidoreductase(deaminating)(flavin-containing) (rxn01715_c0), EC 1.4.3.4, 1.4.3.9
   H2O + O2 + Tyramine => H2O2 + NH3 + 4-Hydroxyphenylacetaldehyde  (cytosol)

3. Aminoacetone:oxygen oxidoreductase(deaminating)(flavin-containing) (rxn01833_c0), EC 1.4.3.4, 1.4.3.9
   H2O + O2 + Aminoacetone => H2O2 + NH3 + 2-Oxopropanal  (cytosol)

4. 4-[(1R)-2-Amino-1-hydroxyethyl]-1,2-benzenediol:oxygen oxidoreductase(deaminating)(flavin-containing) (rxn01836_c0), EC 1.4.3.4, 1.4.3.9
   H2O + O2 + Arterenol => H2O2 + NH3 + 3,4-Dihydroxymandelaldehyde  (cytosol)

5. Phenethylamine:oxygen oxidoreductase (deaminating) (rxn01903_c0), EC 1.4.3.4, 1.4.3.9
   H2O + O2 + Phenethylamine => H2O2 + NH3 + alpha-Tolualdehyde  (cytosol)

6. 5-Hydroxytryptamine:oxygen oxidoreductase(deaminating)(flavin-containing) (rxn02081_c0), EC 1.4.3.4, 1.4.3.9
   H2O + O2 + Serotonin => H2O2 + NH3 + 5-Hydroxyindoleacetaldehyde  (cytosol)

7. 4-[(1R)-1-Hydroxy-2-(methylamino)ethyl]-1,2-benzenediol:oxygen oxidoreductase(deaminating)(flavin-containing) (rxn02087_c0), EC 1.4.3.4, 1.4.3.9
   H2O + O2 + L-Adrenaline => H2O2 + 3,4-Dihydroxymandelaldehyde + Methanamine  (cytosol)

8. N-Acetylputrescine:oxygen oxidoreductase(deaminating)(flavin-containing) (rxn02826_c0), EC 1.4.3.4, 1.4.3.9
   H2O + O2 + N-Acetylputrescine => H2O2 + NH3 + N4-Acetylaminobutanal  (cytosol)

9. 4-(2-Aminoethyl)-1,2-benzenediol:oxygen oxidoreductase(deaminating)(flavin-containing) (rxn02993_c0), EC 1.4.3.4, 1.4.3.9
   H2O + O2 + Dopamine => H2O2 + NH3 + Protocatechuatealdehyde  (cytosol)

10. N-Methylhistamine:oxygen oxidoreductase (deaminating) (copper-containing) (rxn03195_c0), EC 1.4.3.4, 1.4.3.9
   H2O + O2 + 3-Methylhistamine => H2O2 + NH3 + Methylimidazoleacetaldehyde  (cytosol)

11. 3-Methoxytyramine:oxygen oxidoreductase (deaminating) (copper-containing) (rxn03342_c0), EC 1.4.3.4, 1.4.3.9
   H2O + O2 + 3-Methoxytyramine => H2O2 + NH3 + 3-Methoxy-4-hydroxyphenylacetaldehyde  (cytosol)

12. L-Normetanephrine:oxygen oxidoreductase (deaminating) (copper-containing) (rxn03345_c0), EC 1.4.3.4, 1.4.3.9
   H2O + O2 + L-Normetanephrine => H2O2 + NH3 + 3-Methoxy-4-hydroxyphenylglycolaldehyde  (cytosol)

13. L-Metanephrine:oxygen oxidoreductase (deaminating) (flavin-containing) (rxn03346_c0), EC 1.4.3.4, 1.4.3.9
   H2O + O2 + L-Metanephrine => H2O2 + Methanamine + 3-Methoxy-4-hydroxyphenylglycolaldehyde  (cytosol)

14. 3-Hydroxykynurenamine:oxygen oxidoreductase(deaminating)(flavin-containing) (rxn03358_c0), EC 1.4.3.4, 1.4.3.9
   O2 + 3-Hydroxykynurenamine => H2O2 + NH3 + Quinoline-4,8-diol  (cytosol)

15. 5-Hydroxykynurenamine:oxygen oxidoreductase(deaminating)(flavin-containing) (rxn03359_c0), EC 1.4.3.4, 1.4.3.9
   O2 + 5-Hydroxykynurenamine => H2O2 + NH3 + Quinoline-4,6-diol  (cytosol)

16. didemethylcitalopram:oxygen oxidoreductase(deaminating)(flavin-containing) (rxn11875_c0), EC 1.4.3.4, 1.4.3.9
   H2O + O2 + Didemethylcitalopram => H2O2 + NH3 + Citalopram aldehyde  (cytosol)

17. Citalopram:oxygen oxidoreductase(deaminating)(flavin-containing) (rxn12038_c0), EC 1.4.3.4, 1.4.3.9
   H2O + O2 + Citalopram => H2O2 + Citalopram aldehyde + (CH3)2NH  (cytosol)

18. Demethylcitalopram:oxygen oxidoreductase(deaminating)(flavin-containing) (rxn12039_c0), EC 1.4.3.4, 1.4.3.9
   H2O + O2 + Demethylcitalopram => H2O2 + Methanamine + Citalopram aldehyde  (cytosol)